# Phosphotransferase system (PTS) - Staphylococcus aureus subsp. aureus COL (MRSA)
KEGG pathway sac02060
Organism: Staphylococcus aureus subsp. aureus COL (MRSA) (Prokaryotes > Bacteria > Bacilli > Staphylococcus)
Genes are placed on KEGG's reference pathway by orthology. The organism may not use every step.
Class: Environmental Information Processing > Membrane transport

[Interactions and regulation (reference wiring, genes placed by orthology)]
* Key: -> activation, -| inhibition, => induced expression, =| repressed expression, --- binding, -+- dissociation, ..> indirect effect, -/- lost interaction, ... state change.
* ptsI -> ptsH (phosphorylation)
* ptsH -> SACOL1457 [crr]; SACOL1775 [nagE]; the complex of SACOL0224 [malX] + SACOL1457 [crr]; SACOL2376 [scrA]/SACOL0178 [scrA]; the complex of SACOL0516 [treB] + SACOL1457 [crr]; the complex of lacE + lacF; SACOL2148 [cmtB]/SACOL2146 [mtlA]; the complex of SACOL0230 [gatB] + SACOL0232 [gatC] + SACOL0229 [gatA]; the complex of SACOL0400 [ulaA] + SACOL0402 [ulaC] + SACOL0401 [ulaB]; SACOL0175 [ptsG]/SACOL2552 [ptsG]; SACOL2663 [manP] (phosphorylation)
* SACOL1457 [crr] is linked to D-Glucose 6-phosphate (relation type not given)
* SACOL0175 [ptsG]/SACOL2552 [ptsG] is linked to D-Glucose 6-phosphate (relation type not given)
* SACOL1775 [nagE] is linked to N-Acetyl-D-glucosamine 6-phosphate (relation type not given)
* The complex of SACOL0224 [malX] + SACOL1457 [crr] is linked to Maltose 6'-phosphate/D-Glucose 6-phosphate (relation type not given)
* SACOL2376 [scrA]/SACOL0178 [scrA] is linked to Sucrose 6-phosphate (relation type not given)
* SACOL1457 [crr] is linked to Arbutin 6-phosphate/Salicin 6-phosphate/6-Phospho-beta-D-glucosyl-(1,4)-D-glucose (relation type not given)
* SACOL1457 [crr] is linked to N-Acetylmuramic acid 6-phosphate (relation type not given)
* The complex of SACOL0516 [treB] + SACOL1457 [crr] is linked to alpha,alpha'-Trehalose 6-phosphate (relation type not given)
* The complex of SACOL0230 [gatB] + SACOL0232 [gatC] + SACOL0229 [gatA] is linked to Galactitol 1-phosphate (relation type not given)
* SACOL2663 [manP] -> D-Mannose 6-phosphate (phosphorylation)
* SACOL2148 [cmtB]/SACOL2146 [mtlA] is linked to D-Mannitol 1-phosphate (relation type not given)
* The complex of lacE + lacF is linked to Lactose 6'-phosphate (relation type not given)
* The complex of SACOL0400 [ulaA] + SACOL0402 [ulaC] + SACOL0401 [ulaB] is linked to L-Ascorbate 6-phosphate (relation type not given)
* D-Glucose is linked to SACOL1457 [crr] (relation type not given)
* fruK is linked to beta-D-Fructose 1,6-bisphosphate (relation type not given)
* N-Acetyl-D-glucosamine is linked to SACOL1775 [nagE] (relation type not given)
* Maltose/D-Glucose is linked to the complex of SACOL0224 [malX] + SACOL1457 [crr] (relation type not given)
* D-Glucose/D-Glucoside is linked to SACOL0175 [ptsG]/SACOL2552 [ptsG] (relation type not given)
* Sucrose is linked to SACOL2376 [scrA]/SACOL0178 [scrA] (relation type not given)
* Arbutin/Salicin/Cellobiose is linked to SACOL1457 [crr] (relation type not given)
* alpha,alpha-Trehalose is linked to the complex of SACOL0516 [treB] + SACOL1457 [crr] (relation type not given)
* N-Acetylmuramate is linked to SACOL1457 [crr] (relation type not given)
* Galactitol is linked to the complex of SACOL0230 [gatB] + SACOL0232 [gatC] + SACOL0229 [gatA] (relation type not given)
* Lactose is linked to the complex of lacE + lacF (relation type not given)
* Mannitol is linked to SACOL2148 [cmtB]/SACOL2146 [mtlA] (relation type not given)
* D-Mannose -> SACOL2663 [manP] (phosphorylation)
* Ascorbate is linked to the complex of SACOL0400 [ulaA] + SACOL0402 [ulaC] + SACOL0401 [ulaB] (relation type not given)

[Genes]
* ptsI (SACOL1092): phosphoenolpyruvate-protein phosphotransferase [K08483; EC 2.7.3.9]
* ptsH (SACOL1091): phosphocarrier protein HPr [K02784]
* SACOL0175: PTS system, IIABC components [K20118; EC 2.7.1.199]
* SACOL2552: PTS system, IIABC components [K20118; EC 2.7.1.199]
* SACOL1457: PTS system, IIA component [K02777; EC 2.7.1.-]
* SACOL1775: PTS system, IIBC components [K02804; EC 2.7.1.193]
* SACOL0224: PTS system, IIBC components [K02791; EC 2.7.1.199, 2.7.1.208]
* SACOL2376: PTS system, sucrose-specific IIBC components, putative [K02810; EC 2.7.1.211]
* SACOL0178: PTS system, IIBC components [K02810; EC 2.7.1.211]
* SACOL2316: PTS system, IIBC components [K02750; EC 2.7.1.208, 2.7.1.-]
* SACOL0516: PTS system, IIBC components [K02819; EC 2.7.1.201]
* SACOL2663: PTS system, fructose-specific IIABC components [K25814; EC 2.7.1.191]
* SACOL2148: PTS system, mannitol-specific IIA component [K02798; EC 2.7.1.197]
* SACOL2146: PTS system, mannitol-specific IIBC components [K02800; EC 2.7.1.197]
* lacF (SACOL2182): PTS system, lactose-specific IIA component [K02786; EC 2.7.1.207]
* lacE (SACOL2181): PTS system, lactose-specific IIBC components [K02788; EC 2.7.1.207]
* SACOL0229: PTS system, sugar-specific IIA component, putative [K02773; EC 2.7.1.200]
* SACOL0230: PTS system, sorbitol-specific IIB component [K02774; EC 2.7.1.200]
* SACOL0232: PTS system, sorbitol-specific IIC component [K02775]
* SACOL0402: PTS system, IIA component [K02821; EC 2.7.1.194]
* SACOL0401: conserved hypothetical protein [K02822; EC 2.7.1.194]
* SACOL0400: transport protein SgaT, putative [K03475]
* fruK (SACOL0758): 1-phosphofructokinase [K00882; EC 2.7.1.56]
